Peptidoglycan biosynthesis - Escherichia coli 55989 (EAEC)
KEGG pathway eck00550
Organism: Escherichia coli 55989 (EAEC) (Prokaryotes > Bacteria > Enterobacteria > Escherichia)
Derived from the reference map by orthology, which does not show that the pathway is active here.
Class: Metabolism > Glycan biosynthesis and metabolism

Peptidoglycan is a macromolecule made of long aminosugar strands cross-linked by short peptides. It forms the cell wall in bacteria surrounding the cytoplasmic membrane. The glycan strands are typically comprised of repeating N-acetylglucosamine (GlcNAc) and N-acetylmuramic acid (MurNAc) disaccharides. Each MurNAc is linked to a peptide of three to five amino acid residues. Disaccharide subunits are first assembled on the cytoplasmic side of the bacterial membrane on a polyisoprenoid anchor (lipid I and II). Polymerization of disaccharide subunits by transglycosylases and cross-linking of glycan strands by transpeptidases occur on the other side of the membrane. Bacterial cell wall biosynthesis inhibitors form a major class of antibiotics.

Reactions
* UDP-N-acetyl-alpha-D-glucosamine => UDP-N-acetyl-3-(1-carboxyvinyl)-D-glucosamine. Phosphoenolpyruvate + UDP-N-acetyl-alpha-D-glucosamine <=> UDP-N-acetyl-3-(1-carboxyvinyl)-D-glucosamine + Orthophosphate (R00660, EC 2.5.1.7). Catalysed by UDP-N-acetylglucosamine 1-carboxyvinyltransferase: murA (EC55989_3607).
* UDP-N-acetyl-3-(1-carboxyvinyl)-D-glucosamine => UDP-N-acetylmuramate. UDP-N-acetylmuramate + NAD+ <=> UDP-N-acetyl-3-(1-carboxyvinyl)-D-glucosamine + NADH + H+ (R03191, EC 1.3.1.98). Catalysed by UDP-N-acetylmuramate dehydrogenase: murB (EC55989_4458).
* UDP-N-acetylmuramate => UDP-N-acetylmuramoyl-L-alanine. ATP + UDP-N-acetylmuramate + L-Alanine <=> ADP + Orthophosphate + UDP-N-acetylmuramoyl-L-alanine (R03193, EC 6.3.2.8). Catalysed by UDP-N-acetylmuramate--alanine ligase: murC (EC55989_0087).
* UDP-N-acetylmuramoyl-L-alanine => UDP-N-acetylmuramoyl-L-alanyl-D-glutamate. ATP + UDP-N-acetylmuramoyl-L-alanine + D-Glutamate <=> ADP + Orthophosphate + UDP-N-acetylmuramoyl-L-alanyl-D-glutamate (R02783, EC 6.3.2.9). Catalysed by UDP-N-acetylmuramoylalanine--D-glutamate ligase: murD (EC55989_0084).
* UDP-N-acetylmuramoyl-L-alanyl-gamma-D-glutamyl-L-lysine + D-Alanyl-D-alanine => UDPMurNAc(oyl-L-Ala-D-gamma-Glu-L-Lys-D-Ala-D-Ala). ATP + UDP-N-acetylmuramoyl-L-alanyl-gamma-D-glutamyl-L-lysine + D-Alanyl-D-alanine <=> ADP + Orthophosphate + UDPMurNAc(oyl-L-Ala-D-gamma-Glu-L-Lys-D-Ala-D-Ala) (R04573, EC 6.3.2.10). Catalysed by UDP-N-acetylmuramoyl-tripeptide--D-alanyl-D-alanine ligase: murF (EC55989_0082).
* UDPMurNAc(oyl-L-Ala-D-gamma-Glu-L-Lys-D-Ala-D-Ala) + di-trans,poly-cis-Undecaprenyl phosphate => MurAc(oyl-L-Ala-D-gamma-Glu-L-Lys-D-Ala-D-Ala)-diphospho-undecaprenol. UDPMurNAc(oyl-L-Ala-D-gamma-Glu-L-Lys-D-Ala-D-Ala) + di-trans,poly-cis-Undecaprenyl phosphate <=> UMP + MurAc(oyl-L-Ala-D-gamma-Glu-L-Lys-D-Ala-D-Ala)-diphospho-undecaprenol (R05629, EC 2.7.8.13). Catalysed by phospho-N-acetylmuramoyl-pentapeptide-transferase: mraY (EC55989_0083).
* MurAc(oyl-L-Ala-D-gamma-Glu-L-Lys-D-Ala-D-Ala)-diphospho-undecaprenol => Undecaprenyl-diphospho-N-acetylmuramoyl-(N-acetylglucosamine)-L-alanyl-gamma-D-glutamyl-L-lysyl-D-alanyl-D-alanine. MurAc(oyl-L-Ala-D-gamma-Glu-L-Lys-D-Ala-D-Ala)-diphospho-undecaprenol + UDP-N-acetyl-alpha-D-glucosamine <=> Undecaprenyl-diphospho-N-acetylmuramoyl-(N-acetylglucosamine)-L-alanyl-gamma-D-glutamyl-L-lysyl-D-alanyl-D-alanine + UDP (R05662, EC 2.4.1.227). Catalysed by UDP-N-acetylglucosamine--N-acetylmuramyl-(pentapeptide) pyrophosphoryl-undecaprenol N-acetylglucosamine transferase: murG (EC55989_0086).
* UDP-N-acetylmuramoyl-L-alanyl-D-glutamate => UDP-N-acetylmuramoyl-L-alanyl-gamma-D-glutamyl-meso-2,6-diaminopimelate. ATP + UDP-N-acetylmuramoyl-L-alanyl-D-glutamate + meso-2,6-Diaminoheptanedioate <=> ADP + Orthophosphate + UDP-N-acetylmuramoyl-L-alanyl-gamma-D-glutamyl-meso-2,6-diaminopimelate (R02788, EC 6.3.2.13). Catalysed by UDP-N-acetylmuramoyl-L-alanyl-D-glutamate--2,6-diaminopimelate ligase: murE (EC55989_0081).
* UDP-N-acetylmuramoyl-L-alanyl-gamma-D-glutamyl-meso-2,6-diaminopimelate + D-Alanyl-D-alanine => UDP-N-acetylmuramoyl-L-alanyl-D-glutamyl-6-carboxy-L-lysyl-D-alanyl-D-alanine. ATP + UDP-N-acetylmuramoyl-L-alanyl-gamma-D-glutamyl-meso-2,6-diaminopimelate + D-Alanyl-D-alanine <=> ADP + Orthophosphate + UDP-N-acetylmuramoyl-L-alanyl-D-glutamyl-6-carboxy-L-lysyl-D-alanyl-D-alanine (R04617, EC 6.3.2.10). Catalysed by UDP-N-acetylmuramoyl-tripeptide--D-alanyl-D-alanine ligase: murF.
* UDP-N-acetylmuramoyl-L-alanyl-D-glutamyl-6-carboxy-L-lysyl-D-alanyl-D-alanine + di-trans,poly-cis-Undecaprenyl phosphate => Undecaprenyl-diphospho-N-acetylmuramoyl-L-alanyl-D-glutamyl-meso-2,6-diaminopimeloyl-D-alanyl-D-alanine. UDP-N-acetylmuramoyl-L-alanyl-D-glutamyl-6-carboxy-L-lysyl-D-alanyl-D-alanine + di-trans,poly-cis-Undecaprenyl phosphate <=> UMP + Undecaprenyl-diphospho-N-acetylmuramoyl-L-alanyl-D-glutamyl-meso-2,6-diaminopimeloyl-D-alanyl-D-alanine (R05630, EC 2.7.8.13). Catalysed by phospho-N-acetylmuramoyl-pentapeptide-transferase: mraY.
* Undecaprenyl-diphospho-N-acetylmuramoyl-L-alanyl-D-glutamyl-meso-2,6-diaminopimeloyl-D-alanyl-D-alanine => Undecaprenyl-diphospho-N-acetylmuramoyl-(N-acetylglucosamine)-L-alanyl-D-glutamyl-meso-2,6-diaminopimeloyl-D-alanyl-D-alanine. Undecaprenyl-diphospho-N-acetylmuramoyl-L-alanyl-D-glutamyl-meso-2,6-diaminopimeloyl-D-alanyl-D-alanine + UDP-N-acetyl-alpha-D-glucosamine <=> Undecaprenyl-diphospho-N-acetylmuramoyl-(N-acetylglucosamine)-L-alanyl-D-glutamyl-meso-2,6-diaminopimeloyl-D-alanyl-D-alanine + UDP (R05032, EC 2.4.1.227). Catalysed by UDP-N-acetylglucosamine--N-acetylmuramyl-(pentapeptide) pyrophosphoryl-undecaprenol N-acetylglucosamine transferase: murG.
* UDP-N-acetyl-3-(1-carboxyvinyl)-D-glucosamine => UDP-N-acetylmuramate. UDP-N-acetylmuramate + NADP+ <=> UDP-N-acetyl-3-(1-carboxyvinyl)-D-glucosamine + NADPH + H+ (R03192, EC 1.3.1.98). Catalysed by UDP-N-acetylmuramate dehydrogenase: murB.
* D-Alanine <=> D-Alanyl-D-alanine. ATP + 2 D-Alanine <=> ADP + Orthophosphate + D-Alanyl-D-alanine (R01150, EC 6.3.2.4). Catalysed by D-alanine-D-alanine ligase: ddlB (EC55989_0088), ddlA (EC55989_0386).
* trans,trans-Farnesyl diphosphate => di-trans,poly-cis-Undecaprenyl diphosphate. trans,trans-Farnesyl diphosphate + 8 Isopentenyl diphosphate <=> di-trans,poly-cis-Undecaprenyl diphosphate + 8 Diphosphate (R06447, EC 2.5.1.31). Catalysed by undecaprenyl diphosphate synthase: ispU (EC55989_0168).
* di-trans,poly-cis-Undecaprenyl diphosphate => di-trans,poly-cis-Undecaprenyl phosphate. di-trans,poly-cis-Undecaprenyl diphosphate + H2O <=> di-trans,poly-cis-Undecaprenyl phosphate + Orthophosphate (R05627, EC 3.6.1.27). Catalysed by undecaprenyl-diphosphatase: bacA (EC55989_3472); undecaprenyl-diphosphatase: ybjG (EC55989_0886).

Other genes on the map
* mtgA (EC55989_3626): biosynthetic peptidoglycan transglycosylase [K03814; EC 2.4.99.28]
* mrcA (EC55989_3801): fused penicillin-binding protein 1a: murein transglycosylase; murein transpeptidase [K05366; EC 2.4.99.28, 3.4.16.4]
* mrcB (EC55989_0143): fused glycosyl transferase; transpeptidase [K05365; EC 2.4.99.28, 3.4.16.4]
* pbpC (EC55989_2804): fused transglycosylase; transpeptidase [K05367; EC 2.4.99.28]
* ftsW (EC55989_0085): integral membrane protein involved in stabilizing FstZ ring during cell division [K03588; EC 2.4.99.28]
* mrdB (EC55989_0626): cell wall shape-determining protein [K05837; EC 2.4.99.28]
* mrdA (EC55989_0627): transpeptidase involved in peptidoglycan synthesis (penicillin-binding protein 2) [K05515; EC 3.4.16.4]
* ftsI (EC55989_0080): transpeptidase involved in septal peptidoglycan synthesis (penicillin-binding protein 3) [K03587; EC 3.4.16.4]
* dacA (EC55989_0624): D-alanyl-D-alanine carboxypeptidase (penicillin-binding protein 5) [K07258; EC 3.4.16.4]
* dacC (EC55989_0884): D-alanyl-D-alanine carboxypeptidase (penicillin-binding protein 6a) [K07258; EC 3.4.16.4]
* dacD (EC55989_2269): D-alanyl-D-alanine carboxypeptidase (penicillin-binding protein 6b) [K07258; EC 3.4.16.4]
* dacB (EC55989_3600): D-alanyl-D-alanine carboxypeptidase [K07259; EC 3.4.16.4, 3.4.21.-]
* murQ (EC55989_2719): D-lactyl ether N-acetylmuramic-6-phosphate acid etherase; beta-lactamase family [K21469; EC 3.4.16.4]
